A KEGG organism pathway
Organism: Microbacterium sp. che218 (Prokaryotes > Bacteria > Actinomycetota > Microbacterium)
Derived from the reference map by orthology, which does not show that the pathway is active here.

## Reactions
UDP-glucose => UDP-glucuronate. UDP-glucose + H2O + 2 NAD+ <=> UDP-glucuronate + 2 NADH + 2 H+ (R00286, EC 1.1.1.22). Catalysed by UDPglucose 6-dehydrogenase: CHE218_15190.
L-Gulonate <=> L-Gulono-1,4-lactone. L-Gulono-1,4-lactone + H2O <=> L-Gulonate (R02933, EC 3.1.1.17). Catalysed by gluconolactonase: CHE218_20400.
L-Ribulose 5-phosphate <=> D-Xylulose 5-phosphate (R05850, EC 5.1.3.4). Catalysed by L-ribulose-5-phosphate 4-epimerase: CHE218_26920.

## Compounds on the reference map, across all species
Pyruvate; 2-Oxoglutarate; UDP-glucose; Ascorbate; GDP-mannose; myo-Inositol; UDP-glucuronate; D-Glucuronate; D-Arabinose; D-Xylulose 5-phosphate; L-Arabinose; D-Galacturonate; 2,5-Dioxopentanoate; L-Arabinonate; D-Tagaturonate; UDP-D-galacturonate; 3-Dehydro-L-gulonate; D-Arabinono-1,4-lactone; 5-Dehydro-4-deoxy-D-glucarate; 2-Dehydro-3-deoxy-L-arabinonate; L-Gulonate; D-Glucarate; D-Arabinonate; D-Galactarate; L-Gulono-1,4-lactone; Monodehydroascorbate; L-Ribulose 5-phosphate; L-Arabinono-1,4-lactone; L-Galactono-1,4-lactone; 2-Hydroxy-3-oxopropanoate; Threonate; L-Galactose; GDP-L-galactose; D-Glucuronolactone; beta-D-Glucuronoside; 3-Dehydro-L-threonate; L-xylo-Hexulonolactone; L-Xylulose 5-phosphate; 2-Dehydro-3-deoxy-D-xylonate; 2-Dehydro-3-deoxy-D-glucarate; 1-Phospho-alpha-D-galacturonate; (4R,5S)-4,5,6-Trihydroxy-2,3-dioxohexanoate; D-Glucuronate 1-phosphate; L-Xylonate; L-Lyxonate; Dehydroascorbate; Dehydro-D-arabinono-1,4-lactone; 3-Dehydro-L-gulonate 6-phosphate; L-Gulose; L-Gulose 1-phosphate; GDP-L-gulose; beta-L-Galactose 1-phosphate; L-Galactonate; L-Ascorbate 6-phosphate; D-Galactaro-1,5-lactone; D-Galactaro-1,4-lactone; L-Galactono-1,5-lactone

This pathway is Ascorbate and aldarate metabolism - Microbacterium sp. che218.
KEGG pathway micm00053
Class: Metabolism > Carbohydrate metabolism

## Related pathways
Citrate cycle (TCA cycle); Pentose and glucuronate interconversions; Fructose and mannose metabolism; Amino sugar and nucleotide sugar metabolism; Glyoxylate and dicarboxylate metabolism
